Organism: Vibrio fischeri
Category: Metabolite Pathway / Metabolic
Propagated by homology from SMP0631131

Summary:
Phospholipids are membrane components in E. coli. The major phospholipids of E. coli are phosphatidylethanolamine, phosphatidylglycerol, and cardiolipin. All phospholipids contain sn-glycerol-3-phosphate esterified with fatty acids at the sn-1 and sn-2 positions. The reaction starts from a glycerone phosphate (dihydroxyacetone phosphate) produced in glycolysis. The glycerone phosphate is transformed into an sn-glycerol 3-phosphate (glycerol 3 phosphate) by NADPH-driven glycerol-3-phosphate dehydrogenase. sn-Glycerol 3-phosphate is transformed to a 1-acyl-sn-glycerol 3-phosphate (lysophosphatidic acid). This can be achieved by an sn-glycerol-3-phosphate acyltransferase that interacts either with a long-chain acyl-CoA or with an acyl-[acp]. The 1-acyl-sn-glycerol 3-phosphate is transformed into a 1,2-diacyl-sn-glycerol 3-phosphate (phosphatidic acid) through a 1-acylglycerol-3-phosphate O-acyltransferase. This compound is then converted into a CPD-diacylglycerol through a CTP phosphatidate cytididyltransferase. CPD-diacylglycerol can be transformed either into an L-1-phosphatidylserine or an L-1-phosphatidylglycerol-phosphate through a phosphatidylserine synthase or a phosphatidylglycerophosphate synthase, respectively. The L-1-phosphatidylserine transforms into L-1-phosphatidylethanolamine through a phosphatidylserine decarboxylase. On the other hand, L-1-phosphatidylglycerol-phosphate gets transformed into an L-1-phosphatidyl-glycerol through a phosphatidylglycerophosphatase. These 2 products combine to produce a cardiolipin and an ethanolamine. The L-1 phosphatidyl-glycerol can also interact with cardiolipin synthase resulting in a glycerol and a cardiolipin.

Pathway: Cardiolipin Biosynthesis CL(18:1(11Z)/14:0/18:1(11Z)/14:0) (SMP0675799)